A KEGG organism pathway
Organism: Lactobacillus acidophilus FSI4 (Prokaryotes > Bacteria > Bacilli > Lactobacillus)
Genes are placed on KEGG's reference pathway by orthology. The organism may not use every step.

[Reaction sequence 1]
(1) D-Galactose <=> alpha-D-Galactose (R10619, EC 5.1.3.3). Catalysed by aldose 1-epimerase: galM (SD55_1435).
(2) alpha-D-Galactose => alpha-D-Galactose 1-phosphate. ATP + alpha-D-Galactose <=> ADP + alpha-D-Galactose 1-phosphate (R01092, EC 2.7.1.6). Catalysed by galactokinase: galK (SD55_1437).
(3) alpha-D-Galactose 1-phosphate + UDP-glucose <=> UDP-alpha-D-galactose + D-Glucose 1-phosphate. UDP-glucose + alpha-D-Galactose 1-phosphate <=> D-Glucose 1-phosphate + UDP-alpha-D-galactose (R00955, EC 2.7.7.12). Catalysed by UDPglucose--hexose-1-phosphate uridylyltransferase: galT (SD55_1436).
(4) UDP-alpha-D-galactose <=> UDP-glucose. UDP-glucose <=> UDP-alpha-D-galactose (R00291, EC 5.1.3.2). Catalysed by UDP-glucose 4-epimerase: SD55_1045, galE (SD55_1446).

[Further reactions]
D-Tagatose 6-phosphate <=> D-Tagatose 1,6-bisphosphate. D-Tagatose 6-phosphate + ATP <=> D-Tagatose 1,6-bisphosphate + ADP (R03236, EC 2.7.1.11). Catalysed by 6-phosphofructokinase 1: SD55_0972.
D-Tagatose 6-phosphate <=> D-Tagatose 1,6-bisphosphate. CTP + D-Tagatose 6-phosphate <=> CDP + D-Tagatose 1,6-bisphosphate (R03237, EC 2.7.1.11). Catalysed by 6-phosphofructokinase 1: SD55_0972.
D-Tagatose 6-phosphate <=> D-Tagatose 1,6-bisphosphate. UTP + D-Tagatose 6-phosphate <=> UDP + D-Tagatose 1,6-bisphosphate (R03238, EC 2.7.1.11). Catalysed by 6-phosphofructokinase 1: SD55_0972.
D-Tagatose 6-phosphate <=> D-Tagatose 1,6-bisphosphate. ITP + D-Tagatose 6-phosphate <=> IDP + D-Tagatose 1,6-bisphosphate (R03239, EC 2.7.1.11). Catalysed by 6-phosphofructokinase 1: SD55_0972.
Lactose => alpha-D-Glucose + D-Galactose. Lactose + H2O <=> alpha-D-Glucose + D-Galactose (R01678, EC 3.2.1.23). Catalysed by beta-galactosidase: lacL (SD55_1444), lacM (SD55_1445).
Galactan => D-Galactose. Galactan + H2O <=> D-Galactose + Galactan (R01105, EC 3.2.1.23). Catalysed by beta-galactosidase: lacL, lacM; beta-galactosidase: SD55_1347, lacA (SD55_1440).
alpha-D-Galactosyl-(1->3)-1D-myo-inositol <=> D-Galactose + myo-Inositol. alpha-D-Galactosyl-(1->3)-1D-myo-inositol + H2O <=> myo-Inositol + D-Galactose (R01194, EC 3.2.1.22). Catalysed by alpha-galactosidase: melA (SD55_1420).
Raffinose => Sucrose. Raffinose + H2O <=> D-Galactose + Sucrose (R01103, EC 3.2.1.22). Catalysed by alpha-galactosidase: melA.
Sucrose => D-Glucose + D-Fructose. Sucrose + H2O <=> D-Fructose + D-Glucose (R00801, EC 3.2.1.26). Catalysed by beta-fructofuranosidase: scrB (SD55_0397), bfrA (SD55_0529).
Raffinose => Melibiose. Raffinose + H2O <=> Melibiose + D-Fructose (R02410, EC 3.2.1.26). Catalysed by beta-fructofuranosidase: scrB, bfrA.
Melibiose => D-Galactose + D-Glucose. Melibiose + H2O <=> D-Galactose + D-Glucose (R01101, EC 3.2.1.22). Catalysed by alpha-galactosidase: melA.
Stachyose => D-Galactose + Raffinose. Stachyose + H2O <=> Raffinose + D-Galactose (R03634, EC 3.2.1.22). Catalysed by alpha-galactosidase: melA.
Stachyose => D-Gal alpha 1->6D-Gal alpha 1->6D-Glucose. Stachyose + H2O <=> D-Gal alpha 1->6D-Gal alpha 1->6D-Glucose + D-Fructose (R03635, EC 3.2.1.26). Catalysed by beta-fructofuranosidase: scrB, bfrA.
D-Gal alpha 1->6D-Gal alpha 1->6D-Glucose => Melibiose + D-Galactose. D-Gal alpha 1->6D-Gal alpha 1->6D-Glucose + H2O <=> D-Galactose + Melibiose (R05549, EC 3.2.1.22). Catalysed by alpha-galactosidase: melA.
D-Glucose 1-phosphate <=> alpha-D-Glucose 6-phosphate (R00959, EC 5.4.2.2). Catalysed by phosphoglucomutase: SD55_0709.
3-beta-D-Galactosyl-sn-glycerol <=> Glycerol + D-Galactose. 3-beta-D-Galactosyl-sn-glycerol + H2O <=> D-Galactose + Glycerol (R01104, EC 3.2.1.22). Catalysed by alpha-galactosidase: melA.
Epimelibiose <=> D-Mannose + D-Galactose. Epimelibiose + H2O <=> D-Mannose + D-Galactose (R01329, EC 3.2.1.22). Catalysed by alpha-galactosidase: melA.
Melibiitol <=> D-Sorbitol + D-Galactose. Melibiitol + H2O <=> D-Sorbitol + D-Galactose (R02926, EC 3.2.1.22). Catalysed by alpha-galactosidase: melA.

The pathway described above: Galactose metabolism - Lactobacillus acidophilus FSI4
KEGG pathway laf00052
Class: Metabolism > Carbohydrate metabolism

[Modules complete in this genome]
Galactose degradation, Leloir pathway, galactose => alpha-D-glucose-1P (M00632)
UDP-Gal biosynthesis, Gal => UDP-Gal (M00554)
